De Novo Triacylglycerol Biosynthesis TG(16:0/24:1(15Z)/18:0) (SMP0151966)

Organism: Bos taurus
Category: Metabolite Pathway / Metabolic
Propagated by homology from SMP0017926

Summary:
A triglyceride (TG, triacylglycerol, TAG, or triacylglyceride) is an ester derived from glycerol and three fatty acids. Triglycerides are the main constituents of body fat in humans and other animals, as well as vegetable fat. They are also present in the blood to enable the bidirectional transference of adipose fat and blood glucose from the liver, and are a major component of human skin oils. (Wikipedia) De novo biosynthesis of triglycerides is also known as the phosphatidic acid pathway, and it is mainly associated with the liver and adipose tissue. All membrane-localized enzymes are coloured dark green in the image. First, dihydroxyacetone phosphate (or glycerone phosphate) from glycolysis is used by the cytosolic enzyme glycerol-3-phosphate dehydrogenase [NAD(+)] to synthesize sn-glycerol 3-phosphate. Second, the mitochondrial outer membrane enzyme glycerol-3-phosphate acyltransferase esterifies an acyl-group to the sn-1 position of sn-glycerol 3-phosphate to form 1-acyl-sn-glycerol 3-phosphate (lysophosphatidic acid or LPA). The next three steps are localized to the endoplasmic reticulum membrane. The enzyme 1-acyl-sn-glycerol-3-phosphate acyltransferase converts LPA into phosphatidic acid (1,2-diacyl-sn-glycerol 3-phosphate) by esterifying an acyl-group to the sn-2 position of the glycerol backbone. Next, magnesium-dependent phosphatidate phosphatase catalyzes the conversion of phosphatidic acid into diacylglycerol. Last, the enzyme diacylglycerol O-acyltransferase synthesizes triacylglycerol from diacylglycerol and a fatty acyl-CoA.

Reactions among these elements:
1. Dihydroxyacetone phosphate + NADH => Glycerol 3-phosphate + NAD; catalyst: Glycerol-3-phosphate dehydrogenase [NAD(+)], cytoplasmic (GPD1)
2. LysoPA(16:0/0:0) + Nervonoyl-CoA => Coenzyme A + PA(16:0/24:1(15Z)); catalyst: 1-Acyl-sn-glycerol-3-phosphate acyltransferase (AGPAT1)
3. PA(16:0/24:1(15Z)) + Water => DG(16:0/24:1(15Z)/0:0) + Phosphate; catalyst: Phosphatidate phosphatase
4. DG(16:0/24:1(15Z)/0:0) + Stearoyl-CoA => TG(16:0/24:1(15Z)/18:0) + Coenzyme A; catalyst: Diacylglycerol O-acyltransferase

Proteins:
Glycerol-3-phosphate dehydrogenase [NAD(+)], cytoplasmic (GPD1, Q5EA88)

Metabolites:
Coenzyme A; DG(16:0/24:1(15Z)/0:0); Dihydroxyacetone phosphate; Glycerol 3-phosphate; Hydrogen Ion; LysoPA(16:0/0:0); NAD; NADH; Nervonoyl-CoA; PA(16:0/24:1(15Z)); Phosphate; Stearoyl-CoA; TG(16:0/24:1(15Z)/18:0); Water

References:
PMID 16305752, PMID 16276094, PMID 11860120, PMID 19393038, PMID 11827942, PMID 12077321